Alanine, aspartate and glutamate metabolism in Gardnerella vaginalis
Subsystem of 2702.473 (emmamglass/bacterialvaginosis_interactions), a genome-scale metabolic model of Gardnerella vaginalis. It holds 11 reactions and 16 genes.
The model file names no subsystems; reactions are grouped by the subsystem or pathway that their identifiers have in BiGG, VMH, KEGG or MetaCyc, so a group may be only a fragment of its pathway.
Identifiers like gvh:HMPREF9231_0963 are KEGG genes, often of other species, which seem to stand in for this genome's matching genes.

reaction | equation | compartment | EC | gene rule | PMID
ARGSS | ATP + L-Aspartate + Citrulline -> PPi + AMP + L-Argininosuccinate + 2 H+ | cytosol | 6.3.4.5 | gvh:HMPREF9231_0963 | -
2-(Nomega-L-arginino)succinate arginine-lyase (fumarate-forming) | L-Argininosuccinate <-> L-Arginine + Fumarate | cytosol | 4.3.2.1 | gva:HMPREF0424_0675 | -
Aspartate Racemase | L-Aspartate <-> D-Aspartate | cytosol | 5.1.1.13 | gva:HMPREF0424_0465 | -
ALT | 2-Oxoglutarate + L-Alanine <-> Pyruvate + L-Glutamate | cytosol | 2.6.1.2 | gva:HMPREF0424_1311 or gva:HMPREF0424_0819 | -
Glutamate-Ammonia Ligase | ATP + NH3 + L-Glutamate -> ADP + Phosphate + L-Glutamine + H+ | cytosol | 6.3.1.2 | gva:HMPREF0424_1112 or gva:HMPREF0424_1140 | -
GLUN | H2O + L-Glutamine -> NH3 + L-Glutamate | cytosol | 3.5.1.2, 3.5.1.38, 6.3.5.4 | haxi:HAALTHF_04080n or gva:HMPREF0424_0917 or gvg:HMPREF0421_20758 or gva:HMPREF0424_0918 | -
GOGAT | NADP + 2 L-Glutamate <-> NADPH + 2-Oxoglutarate + L-Glutamine + H+ | cytosol | 1.4.1.13 | dms:E8L03_11935 or ave:Arcve_0800 | -
Glutamate Dehydrogenase 2 | H2O + NADP + L-Glutamate <-> NADPH + NH3 + 2-Oxoglutarate + H+ | cytosol | 1.4.1.3, 1.4.1.4 | dms:E8L03_11935 or ave:Arcve_0800 | -
2-oxoglutarate-glutamate aminotransferase | 2-Oxoglutarate + L-Aspartate <-> L-Glutamate + Oxaloacetate | cytosol | 2.6.1.1 | gva:HMPREF0424_1220 | -
Glucosamine--Fructose-6-Phosphate Aminotransferase (Isomerizing) | L-Glutamine + D-fructose-6-phosphate <-> D-Glucosamine phosphate + L-Glutamate | cytosol | 2.6.1.16 | gva:HMPREF0424_1065 | -
AS | H2O + ATP + L-Aspartate + L-Glutamine -> L-Asparagine + PPi + AMP + L-Glutamate + 2 H+ | cytosol | 6.3.5.4 | gva:HMPREF0424_0474 | -

Genes: gvh:HMPREF9231_0963, gva:HMPREF0424_1311, gva:HMPREF0424_0819, gva:HMPREF0424_0675, gva:HMPREF0424_1112, gva:HMPREF0424_1140, haxi:HAALTHF_04080n, gva:HMPREF0424_0917, gvg:HMPREF0421_20758, gva:HMPREF0424_0918, gva:HMPREF0424_0474, dms:E8L03_11935, ave:Arcve_0800, gva:HMPREF0424_1065, gva:HMPREF0424_0465, gva:HMPREF0424_1220